Butanoate metabolism - Mycobacterium tuberculosis variant bovis BCG ATCC 35743
KEGG pathway mbx00650
Organism: Mycobacterium tuberculosis variant bovis BCG ATCC 35743 (Prokaryotes > Bacteria > Actinomycetota > Mycobacterium)
The steps and any description are KEGG's general ones. This genome's genes are matched to them by orthology.
Only part of this genome's gene assignments is listed here.
Class: Metabolism > Carbohydrate metabolism

GABA (gamma-Aminobutyrate) shunt (module M00027, complete in this genome)
1. L-Glutamate => 4-Aminobutanoate. L-Glutamate <=> 4-Aminobutanoate + CO2 (R00261, EC 4.1.1.15). Catalysed by glutamate decarboxylase: BCGT_3300.
2. 4-Aminobutanoate <=> Succinate semialdehyde. 4-Aminobutanoate + 2-Oxoglutarate <=> Succinate semialdehyde + L-Glutamate (R01648, EC 2.6.1.19). Catalysed by 4-aminobutyrate aminotransferase / (S)-3-amino-2-methylpropionate transaminase / 5-aminovalerate transaminase: BCGT_2433.
3. Succinate semialdehyde => Succinate. Succinate semialdehyde + NAD+ + H2O <=> Succinate + NADH + H+ (R00713, EC 1.2.1.16). Catalysed by succinate-semialdehyde dehydrogenase / glutarate-semialdehyde dehydrogenase: BCGT_1547, BCGT_4036. Alternatively: Succinate semialdehyde + NADP+ + H2O <=> Succinate + NADPH + H+ (R00714, EC 1.2.1.16, 1.2.1.79). Catalysed by succinate-semialdehyde dehydrogenase / glutarate-semialdehyde dehydrogenase: BCGT_1547, BCGT_4036.

Further reactions
* Acetyl-CoA <=> Acetoacetyl-CoA. 2 Acetyl-CoA <=> CoA + Acetoacetyl-CoA (R00238, EC 2.3.1.9). Catalysed by acetyl-CoA C-acetyltransferase: BCGT_0008, BCGT_0664, BCGT_0724, BCGT_0894, BCGT_1157, BCGT_1700, BCGT_3386, BCGT_3412, BCGT_3422.
* Acetoacetate <=> Acetoacetyl-CoA. Succinyl-CoA + Acetoacetate <=> Succinate + Acetoacetyl-CoA (R00410, EC 2.8.3.5). Catalysed by 3-oxoacid CoA-transferase subunit A: BCGT_2341.
* Succinate <=> Fumarate. Quinone + Succinate <=> Hydroquinone + Fumarate (R02164, EC 1.3.5.1). Catalysed by succinate dehydrogenase flavoprotein subunit: BCGT_0013, BCGT_3182; succinate dehydrogenase iron-sulfur subunit: BCGT_0012, BCGT_3183; succinate dehydrogenase cytochrome b subunit: BCGT_3180; succinate dehydrogenase membrane anchor subunit: BCGT_3181; succinate dehydrogenase flavoprotein subunit: BCGT_1380; succinate dehydrogenase iron-sulfur subunit: BCGT_1381; succinate dehydrogenase subunit D: BCGT_1382.
* Pyruvate => (S)-2-Acetolactate. (S)-2-Acetolactate + CO2 <=> 2 Pyruvate (R00226, EC 2.2.1.6). Catalysed by acetolactate synthase I/II/III large subunit: BCGT_2845, BCGT_3335, BCGT_3375; acetolactate synthase I/III small subunit: BCGT_2844.
* Pyruvate => Acetyl-CoA. 2 Reduced ferredoxin + Acetyl-CoA + CO2 + 2 H+ <=> 2 Oxidized ferredoxin + Pyruvate + CoA (R01196, EC 1.2.7.11). Catalysed by 2-oxoglutarate/2-oxoacid ferredoxin oxidoreductase subunit alpha: BCGT_2287; 2-oxoglutarate/2-oxoacid ferredoxin oxidoreductase subunit beta: BCGT_2286.
* Butanal => Butanoyl-CoA. Butanal + CoA + NAD+ <=> Butanoyl-CoA + NADH + H+ (R01172, EC 1.2.1.10). Catalysed by acetaldehyde dehydrogenase: BCGT_3401.
* Crotonoyl-CoA <=> (S)-3-Hydroxybutanoyl-CoA. (S)-3-Hydroxybutanoyl-CoA <=> Crotonoyl-CoA + H2O (R03026, EC 4.2.1.17). Catalysed by enoyl-CoA hydratase: BCGT_0890, BCGT_1309, BCGT_2318, BCGT_2886; 3-hydroxyacyl-CoA dehydrogenase / enoyl-CoA hydratase / 3-hydroxybutyryl-CoA epimerase: BCGT_0665.
* (S)-3-Hydroxybutanoyl-CoA <=> Acetoacetyl-CoA. (S)-3-Hydroxybutanoyl-CoA + NAD+ <=> Acetoacetyl-CoA + NADH + H+ (R01975, EC 1.1.1.35). Catalysed by 3-hydroxyacyl-CoA dehydrogenase / enoyl-CoA hydratase / 3-hydroxybutyryl-CoA epimerase: BCGT_0665.
* (S)-3-Hydroxybutanoyl-CoA <=> Acetoacetyl-CoA. (S)-3-Hydroxybutanoyl-CoA + NADP+ <=> Acetoacetyl-CoA + NADPH + H+ (R01976, EC 1.1.1.157). Catalysed by 3-hydroxybutyryl-CoA dehydrogenase: BCGT_0242, BCGT_1530.
* (S)-3-Hydroxybutanoyl-CoA <=> (R)-3-Hydroxybutanoyl-CoA (R03276, EC 5.1.2.3). Catalysed by 3-hydroxyacyl-CoA dehydrogenase / enoyl-CoA hydratase / 3-hydroxybutyryl-CoA epimerase: BCGT_0665.

Modules complete in this genome
* GABA (gamma-Aminobutyrate) shunt (M00027)
